One subsystem of AGORA2 Staphylococcus aureus subsp aureus CIG1114, a genome-scale metabolic model of Staphylococcus aureus subsp aureus CIG1114, version 2.01: 8 reactions and 11 genes.

reaction | equation | compartment | EC | gene rule | PMID
4-hydroxy-tetrahydrodipicolinate synthase | L-Aspartate 4-semialdehyde + Pyruvate ⇌ 4-hydroxy-tetrahydrodipicolinate + Water + proton | cytosol | - | 931433.3.1905.peg | -
4-hydroxy-tetrahydrodipicolinate reductase | 4-hydroxy-tetrahydrodipicolinate + proton + Nicotinamide adenine dinucleotide - reduced ⇌ Water + Nicotinamide adenine dinucleotide + 2,3,4,5-Tetrahydrodipicolinate | cytosol | - | 931433.3.1906.peg | -
L,L-diaminopimelate aminotransferase (irreversible) | L-glutamate + Water + proton + 2,3,4,5-Tetrahydrodipicolinate → LL-2,6-Diaminoheptanedioate + 2-Oxoglutarate | cytosol | - | 931433.3.1907.peg | -
diaminopimelate epimerase | LL-2,6-Diaminoheptanedioate ⇌ meso-2,6-Diaminoheptanedioate | cytosol | 5.1.1.7 | DH34_RS13595 | -
diaminopimelate decarboxylase | meso-2,6-Diaminoheptanedioate + proton → Carbon dioxide + L-lysine | cytosol | 4.1.1.20 | 931433.3.1846_21.peg or 931433.3.2253_21.peg | -
lysine decarboxylase | proton + L-lysine → 1,5-Diaminopentane + Carbon dioxide | cytosol | 4.1.1.18 | DH34_RS18400 | -
Acetyl-L,L-diaminopimelate aminotransferase | 2-Oxoglutarate + N6-Acetyl-LL-2,6-diaminoheptanedioate ⇌ N Acetyl L 2 amino 6 oxopimelate + L-glutamate | cytosol | 2.6.1.- | 931433.3.1094.peg or 931433.3.190.peg or 931433.3.1908.peg | -
N-acetyl-L,L-diaminopimelate deacetylase irreversible | Water + N6-Acetyl-LL-2,6-diaminoheptanedioate → LL-2,6-Diaminoheptanedioate + Acetate | cytosol | - | 931433.3.1909_18.peg | -

Genes: 931433.3.1907.peg, 931433.3.1906.peg, 931433.3.1905.peg, 931433.3.1094.peg, 931433.3.190.peg, 931433.3.1908.peg, 931433.3.1909_18.peg, 931433.3.1846_21.peg, 931433.3.2253_21.peg, DH34_RS13595, DH34_RS18400

Subsystem: Lysine metabolism